Glycerophospholipid metabolism in Aeromicrobium marinum DSM 15272
Subsystem of 585531.7 (emmamglass/ProbioticsAndWomensHealth), a genome-scale metabolic model of Aeromicrobium marinum DSM 15272. It holds 17 reactions and 22 genes.
The model file names no subsystems; reactions are grouped by the subsystem or pathway that their identifiers have in BiGG, VMH, KEGG or MetaCyc, so a group may be only a fragment of its pathway.
Gene identifiers with a prefix, such as caba:SBC2_45820, appear to be sequence matches in KEGG and can belong to other species.

- 2 Phosphatidylglycerol ⇌ Cardiolipin + Glycerol in the cytosol. cardiolipin synthase (EC 2.7.8.-), encoded by caba:SBC2_45820 or aer:AERYTH_07625.
- CDP-diacylglycerol + Phosphatidylglycerol ⇌ Cardiolipin + CMP + H+ in the cytosol. Cdp-Diacylglycerol:Phosphatidylglycerol 3-Phosphatidyltransferase (EC 2.7.8.-), encoded by aer:AERYTH_16900 or aer:AERYTH_08595.
- ps_BS + H+ ⇌ Phosphatidylethanolamine + CO2 in the cytosol. Phsophatidyl-L-serine carboxy-lyase (EC 4.1.1.65), encoded by tth:TT_C0815 or lwl:FHG68_12300.
- H2O + Phosphatidylethanolamine ⇌ H+ + Aminoethanol + 1,2-diacyl-sn-glycerol 3-phosphate in the cytosol. Phosphatidylethanolamine phosphatidohydrolase (EC 3.1.4.4), encoded by pox:MB84_26790.
- CTP + 1,2-diacyl-sn-glycerol 3-phosphate ⇌ PPi + CDP-diacylglycerol in the cytosol. CTP:phosphatidate cytidyltransferase (EC 2.7.7.41), encoded by aeb:C6I20_09670.
- Glycerol-3-phosphate + CDP-diacylglycerol ⇌ CMP + Phosphatidylglycerophosphate + H+ in the cytosol. CDPdiacylglycerol:sn-glycerol-3-phosphate 3-phosphatidyltransferase (EC 2.7.8.5), encoded by vfi:VF_A0094 or aez:C3E78_11245 or aer:AERYTH_09910.
- Lecithin + H2O ⇌ H+ + Choline + 1,2-diacyl-sn-glycerol 3-phosphate in the cytosol. Phosphatidylcholine phosphatidohydrolase (EC 3.1.4.4), encoded by pox:MB84_26790.
- DGHS + 3 S-Adenosyl-L-methionine ⇌ DGTS + 3 S-Adenosyl-homocysteine + 3 H+ in the cytosol. S-adenosylmethionine:diacylglycerylhomoserine N-methyltransferase (diacylglyceryl-N,N,N-trimethylhomoserine-forming), encoded by bmed:GYM46_08840.
- L-1-Lysophosphatidylethanolamine + H2O ⇌ Carboxylic acid + H+ + Glycerophosphoethanolamine in the cytosol. L-2-Lysophosphatidylethanolamine aldehydohydrolase (EC 3.1.1.5), encoded by rhg:EXZ61_03770 or dal:Dalk_2094.
- L-2-Lysophosphatidylethanolamine + H2O ⇌ Carboxylic acid + H+ + Glycerophosphoethanolamine in the cytosol. 1-Acyl-sn-glycero-3-phosphoethanolamine aldehydohydrolase (EC 3.1.1.5), encoded by rhg:EXZ61_03770 or dal:Dalk_2094.
- 2-Lysolecithin + H2O ⇌ Carboxylic acid + H+ + Glycerophosphocholine in the cytosol. 2-Lysophosphatidylcholine Acylhydrolase (EC 3.1.1.5), encoded by rhg:EXZ61_03770 or dal:Dalk_2094.
- Glycerophosphocholine + H2O → Choline + H+ + Glycerol-3-phosphate in the cytosol. Sn-Glycero-3-Phosphocholine Glycerophosphohydrolase (EC 3.1.4.2, 3.1.4.46), encoded by aez:C3E78_00245 or dva:DAD186_20950 or aer:AERYTH_03800 or aez:C3E78_09415.
- NAD + Glycerol-3-phosphate ⇌ Glycerone-phosphate + NADH + H+ in the cytosol. 1.1.1.8-RXN (EC 1.1.1.94), encoded by aer:AERYTH_11345 or teh:GKE56_08185.
- NADP + Glycerol-3-phosphate ⇌ NADPH + H+ + Glycerone-phosphate in the cytosol. Glycerol-3-Phosphate Dehydrogenase (Nad(P)+)-(Nadp) (EC 1.1.1.94), encoded by aer:AERYTH_11345 or teh:GKE56_08185.
- FAD + Glycerol-3-phosphate ⇌ Glycerone-phosphate + FADH2 in the cytosol. RXN-6841 (EC 1.1.5.3, 1.1.99.5), encoded by azr:CJ010_04080 or aeb:C6I20_03780.
- 3-Lysolecithin + H2O ⇌ H+ + Glycerophosphocholine + Fatty acid in the cytosol. 2-Acyl-sn-glycero-3-phosphocholine acylhydrolase (EC 3.1.1.5), encoded by rhg:EXZ61_03770 or dal:Dalk_2094.
- Glycerophosphoethanolamine + H2O → Aminoethanol + H+ + Glycerol-3-phosphate in the cytosol. Glycerophosphodiester phosphodiesterase (Glycerophosphoethanolamine) (EC 3.1.4.2, 3.1.4.46), encoded by aez:C3E78_00245 or dva:DAD186_20950 or aer:AERYTH_03800 or aez:C3E78_09415.

Genes: vfi:VF_A0094, aez:C3E78_11245, aer:AERYTH_09910, aeb:C6I20_09670, caba:SBC2_45820, aer:AERYTH_07625, tth:TT_C0815, lwl:FHG68_12300, aez:C3E78_00245, dva:DAD186_20950, aer:AERYTH_03800, aez:C3E78_09415, aer:AERYTH_11345, teh:GKE56_08185, pox:MB84_26790, bmed:GYM46_08840, aer:AERYTH_16900, aer:AERYTH_08595, rhg:EXZ61_03770, dal:Dalk_2094, azr:CJ010_04080, aeb:C6I20_03780